uracil degradation I (reductive) in an organism or community that the file does not name
Subsystem of filtered-Reactions.tbl (DriesClose/Validation-PaRMMoSaHN), a genome-scale metabolic model of an organism or community that the file does not name. It holds 3 reactions and 1 gene.

1. 5,6-Dihydrouracil:NADP+ oxidoreductase, EC 1.3.1.2
   NADP + Hydrouracil <-> H+ + NADPH + Uracil  (cytosol)
   Genes: EABAIN_06905
   KEGG R00978; MetaNetX MNXR97814

2. 5,6-Dihydrothymine:NADP+ oxidoreductase, EC 1.3.1.2
   NADP + Dihydrothymine <-> H+ + NADPH + Thymine  (cytosol)
   Genes: EABAIN_06905
   MetaNetX MNXR97815

3. 5,6-dihydro-5-fluorouracil:NADP+ 5-oxidoreductase, EC 1.3.1.2
   H+ + NADPH + 5-FU <-> NADP + 5-Fluorodihydrouracil  (cytosol)
   Genes: EABAIN_06905
   KEGG R08226; MetaNetX MNXR95070